Metabolic pathways - Pseudopedobacter saltans (part 3 of 7)
KEGG pathway psn01100
Organism: Pseudopedobacter saltans (Prokaryotes > Bacteria > Bacteroidota > Pseudopedobacter)
The steps and any description are KEGG's general ones. This genome's genes are matched to them by orthology.

[Isoleucine biosynthesis, pyruvate => 2-oxobutanoate (module M00535, complete in this genome)]
4. D-erythro-3-Methylmalate <=> 2-Oxobutanoate. 2-Oxobutanoate + CO2 + NADH + H+ <=> D-erythro-3-Methylmalate + NAD+ (R00994, EC 1.1.1.85). Catalysed by 3-isopropylmalate dehydrogenase: Pedsa_2359.

[Glycine cleavage system (module M00621, complete in this genome)]
1. Glycine + Lipoylprotein <=> [Protein]-S8-aminomethyldihydrolipoyllysine + CO2 (R03425, EC 1.4.4.2). Catalysed by glycine cleavage system P protein (glycine dehydrogenase): Pedsa_2373.
2. [Protein]-S8-aminomethyldihydrolipoyllysine + Tetrahydrofolate <=> Dihydrolipoylprotein + 5,10-Methylenetetrahydrofolate + Ammonia (R04125, EC 2.1.2.10). Catalysed by glycine cleavage system T protein (aminomethyltransferase): Pedsa_3384.
3. Dihydrolipoylprotein <=> Lipoylprotein. Dihydrolipoylprotein + NAD+ <=> Lipoylprotein + NADH + H+ (R03815, EC 1.8.1.4). Catalysed by dihydrolipoyl dehydrogenase: Pedsa_0439, Pedsa_2463.
4. From the substrate of step 2: Glycine + Tetrahydrofolate <=> Ammonia + 5,10-Methylenetetrahydrofolate. Glycine + Tetrahydrofolate + NAD+ <=> 5,10-Methylenetetrahydrofolate + Ammonia + CO2 + NADH + H+ (R01221, EC 1.4.1.27). Catalysed by glycine cleavage system P protein (glycine dehydrogenase): Pedsa_2373; dihydrolipoyl dehydrogenase: Pedsa_0439, Pedsa_2463; glycine cleavage system T protein (aminomethyltransferase): Pedsa_3384; glycine cleavage system H protein: Pedsa_3278.

[Galactose degradation, Leloir pathway, galactose => alpha-D-glucose-1P (module M00632, complete in this genome)]
1. D-Galactose <=> alpha-D-Galactose (R10619, EC 5.1.3.3). Catalysed by aldose 1-epimerase: Pedsa_3061, Pedsa_3430, Pedsa_3431.
2. alpha-D-Galactose <=> alpha-D-Galactose 1-phosphate. ATP + alpha-D-Galactose <=> ADP + alpha-D-Galactose 1-phosphate (R01092, EC 2.7.1.6). Catalysed by galactokinase: Pedsa_0637.
3. alpha-D-Galactose 1-phosphate + UDP-glucose <=> UDP-alpha-D-galactose + D-Glucose 1-phosphate. UDP-glucose + alpha-D-Galactose 1-phosphate <=> D-Glucose 1-phosphate + UDP-alpha-D-galactose (R00955, EC 2.7.7.12). Catalysed by UDPglucose--hexose-1-phosphate uridylyltransferase: Pedsa_0636.
4. UDP-alpha-D-galactose <=> UDP-glucose. UDP-glucose <=> UDP-alpha-D-galactose (R00291, EC 5.1.3.2). Catalysed by UDP-glucose 4-epimerase: Pedsa_3847.

[Leucine biosynthesis, 2-oxoisovalerate => 2-oxoisocaproate (module M00432, complete in this genome)]
1. 3-Methyl-2-oxobutanoic acid + Acetyl-CoA <=> alpha-Isopropylmalate. alpha-Isopropylmalate + CoA <=> Acetyl-CoA + 3-Methyl-2-oxobutanoic acid + H2O (R01213, EC 2.3.3.13). Catalysed by 2-isopropylmalate synthase: Pedsa_2355.
2. alpha-Isopropylmalate => (2R,3S)-3-Isopropylmalate. alpha-Isopropylmalate <=> 2-Isopropylmaleate + H2O (R03968, EC 4.2.1.33). Catalysed by 3-isopropylmalate/(R)-2-methylmalate dehydratase large subunit: Pedsa_2356; 3-isopropylmalate/(R)-2-methylmalate dehydratase small subunit: Pedsa_2357. Then: (2R,3S)-3-Isopropylmalate <=> 2-Isopropylmaleate + H2O (R04001, EC 4.2.1.33). Catalysed by 3-isopropylmalate/(R)-2-methylmalate dehydratase large subunit: Pedsa_2356; 3-isopropylmalate/(R)-2-methylmalate dehydratase small subunit: Pedsa_2357.
3. (2R,3S)-3-Isopropylmalate <=> 4-Methyl-2-oxopentanoate. (2R,3S)-3-Isopropylmalate + NAD+ <=> (2S)-2-Isopropyl-3-oxosuccinate + NADH + H+ (R04426, EC 1.1.1.85). Catalysed by 3-isopropylmalate dehydrogenase: Pedsa_2359. Then: 4-Methyl-2-oxopentanoate + CO2 <=> (2S)-2-Isopropyl-3-oxosuccinate (R01652). Non-enzymatic.

[Fatty acid biosynthesis, initiation (module M00082, complete in this genome)]
1. Acetyl-CoA <=> Malonyl-CoA. ATP + Acetyl-CoA + HCO3- <=> ADP + Orthophosphate + Malonyl-CoA (R00742, EC 6.4.1.2). Catalysed by acetyl-CoA carboxylase, biotin carboxylase subunit: Pedsa_3309; acetyl-CoA carboxylase carboxyl transferase subunit alpha: Pedsa_2667; acetyl-CoA carboxylase carboxyl transferase subunit beta: Pedsa_2050; acetyl-CoA carboxylase biotin carboxyl carrier protein: Pedsa_3308.
2. Malonyl-CoA <=> Malonyl-[acyl-carrier protein]. Malonyl-CoA + Acyl-carrier protein <=> CoA + Malonyl-[acyl-carrier protein] (R01626, EC 2.3.1.39). Catalysed by [acyl-carrier-protein] S-malonyltransferase: Pedsa_2883.
3. From the substrate of step 1: Acetyl-CoA <=> Acetyl-[acyl-carrier protein]. Reaction R01624. No gene is listed for this step.
4. Acetyl-[acyl-carrier protein] + Malonyl-[acyl-carrier protein] <=> Acetoacetyl-[acp]. Reaction R04355 (Pedsa_0666, Pedsa_2756, Pedsa_3506), as in step 1 of module M00083.
- Alternative to steps 3-4: Acetyl-CoA + Malonyl-[acyl-carrier protein] <=> Acetoacetyl-[acp]. Acetyl-CoA + Malonyl-[acyl-carrier protein] <=> Acetoacetyl-[acp] + CoA + CO2 (R10707, EC 2.3.1.180). Catalysed by 3-oxoacyl-[acyl-carrier-protein] synthase III: Pedsa_3007, Pedsa_3307.

[dTDP-L-Rha biosynthesis, Glc-1P => dTDP-L-Rha (module M00793, complete in this genome)]
1. D-Glucose 1-phosphate <=> dTDP-glucose. dTTP + D-Glucose 1-phosphate <=> Diphosphate + dTDP-glucose (R02328, EC 2.7.7.24). Catalysed by glucose-1-phosphate thymidylyltransferase: Pedsa_3224.
2. dTDP-glucose <=> dTDP-4-oxo-6-deoxy-D-glucose. dTDP-glucose <=> dTDP-4-oxo-6-deoxy-D-glucose + H2O (R06513, EC 4.2.1.46). Catalysed by dTDP-glucose 4,6-dehydratase: Pedsa_3846, Pedsa_3848.
3. dTDP-4-oxo-6-deoxy-D-glucose <=> dTDP-4-dehydro-beta-L-rhamnose (R06514, EC 5.1.3.13). Catalysed by dTDP-4-dehydrorhamnose 3,5-epimerase: Pedsa_2609.
4. dTDP-4-dehydro-beta-L-rhamnose <=> dTDP-L-rhamnose. dTDP-L-rhamnose + NADP+ <=> dTDP-4-dehydro-beta-L-rhamnose + NADPH + H+ (R02777, EC 1.1.1.133). Catalysed by dTDP-4-dehydrorhamnose reductase: Pedsa_2343.

[Lipoic acid biosynthesis, plants and bacteria, octanoyl-ACP => dihydrolipoyl-E2/H (module M00881, complete in this genome)]
1. Octanoyl-[acp] <=> [Lipoyl-carrier protein E2]-N6-octanoyl-L-lysine. Octanoyl-[acp] + Lipoyl-carrier protein E2 <=> [Lipoyl-carrier protein E2]-N6-octanoyl-L-lysine + Acyl-carrier protein (R12427, EC 2.3.1.181). Catalysed by lipoyl(octanoyl) transferase: Pedsa_3584.
2. [Lipoyl-carrier protein E2]-N6-octanoyl-L-lysine <=> Enzyme N6-(dihydrolipoyl)lysine. [Lipoyl-carrier protein E2]-N6-octanoyl-L-lysine + [Fe-S] cluster scaffold protein carrying a [4Fe-4S]2+ cluster + 2 S-Adenosyl-L-methionine + 2 Reduced [2Fe-2S] ferredoxin + 8 H+ <=> Enzyme N6-(dihydrolipoyl)lysine + [Fe-S] cluster scaffold protein + 2 Hydrogen sulfide + 4 Fe2+ + 2 L-Methionine + 2 5'-Deoxyadenosine + 2 Oxidized [2Fe-2S] ferredoxin (R12423, EC 2.8.1.8). Catalysed by lipoyl synthase: Pedsa_3469.
3. From the substrate of step 1: Octanoyl-[acp] <=> [Glycine cleavage system H]-N6-octanoyl-L-lysine. Octanoyl-[acp] + Glycine cleavage system H <=> [Glycine cleavage system H]-N6-octanoyl-L-lysine + Acyl-carrier protein (R12428, EC 2.3.1.181). Catalysed by lipoyl(octanoyl) transferase: Pedsa_3584.
4. [Glycine cleavage system H]-N6-octanoyl-L-lysine <=> Dihydrolipoylprotein. [Glycine cleavage system H]-N6-octanoyl-L-lysine + [Fe-S] cluster scaffold protein carrying a [4Fe-4S]2+ cluster + 2 S-Adenosyl-L-methionine + 2 Reduced [2Fe-2S] ferredoxin + 8 H+ <=> Dihydrolipoylprotein + [Fe-S] cluster scaffold protein + 2 Hydrogen sulfide + 4 Fe2+ + 2 L-Methionine + 2 5'-Deoxyadenosine + 2 Oxidized [2Fe-2S] ferredoxin (R12424, EC 2.8.1.8). Catalysed by lipoyl synthase: Pedsa_3469.

[C10-C20 isoprenoid biosynthesis, bacteria (module M00364, complete in this genome)]
1. Dimethylallyl diphosphate + Isopentenyl diphosphate <=> Geranyl diphosphate. Dimethylallyl diphosphate + Isopentenyl diphosphate <=> Diphosphate + Geranyl diphosphate (R01658, EC 2.5.1.1). Catalysed by geranylgeranyl diphosphate synthase, type II: Pedsa_1243.
2. Geranyl diphosphate + Isopentenyl diphosphate <=> trans,trans-Farnesyl diphosphate. Geranyl diphosphate + Isopentenyl diphosphate <=> Diphosphate + trans,trans-Farnesyl diphosphate (R02003, EC 2.5.1.10). Catalysed by geranylgeranyl diphosphate synthase, type II: Pedsa_1243.
3. trans,trans-Farnesyl diphosphate + Isopentenyl diphosphate <=> Geranylgeranyl diphosphate. trans,trans-Farnesyl diphosphate + Isopentenyl diphosphate <=> Diphosphate + Geranylgeranyl diphosphate (R02061, EC 2.5.1.29). Catalysed by geranylgeranyl diphosphate synthase, type II: Pedsa_1243.

[Proline biosynthesis, glutamate => proline (module M00015, complete in this genome)]
1. L-Glutamate <=> L-Glutamyl 5-phosphate. ATP + L-Glutamate <=> ADP + L-Glutamyl 5-phosphate (R00239, EC 2.7.2.11). Catalysed by glutamate 5-kinase: Pedsa_0763.
2. L-Glutamyl 5-phosphate <=> L-Glutamate 5-semialdehyde. L-Glutamate 5-semialdehyde + Orthophosphate + NADP+ <=> L-Glutamyl 5-phosphate + NADPH + H+ (R03313, EC 1.2.1.41). Catalysed by glutamate-5-semialdehyde dehydrogenase: Pedsa_0764.
3. L-Glutamate 5-semialdehyde <=> (S)-1-Pyrroline-5-carboxylate. L-Glutamate 5-semialdehyde <=> (S)-1-Pyrroline-5-carboxylate + H2O (R03314). Non-enzymatic.
4. (S)-1-Pyrroline-5-carboxylate <=> L-Proline. L-Proline + NADP+ <=> (S)-1-Pyrroline-5-carboxylate + NADPH + H+ (R01251, EC 1.5.1.2). Catalysed by pyrroline-5-carboxylate reductase: Pedsa_3194.

[Phosphatidylethanolamine (PE) biosynthesis, PA => PS => PE (module M00093, complete in this genome)]
1. Phosphatidate <=> CDP-diacylglycerol. CTP + Phosphatidate <=> Diphosphate + CDP-diacylglycerol (R01799, EC 2.7.7.41). Catalysed by phosphatidate cytidylyltransferase: Pedsa_2940.
2. CDP-diacylglycerol <=> Phosphatidylserine. CDP-diacylglycerol + L-Serine <=> CMP + Phosphatidylserine (R01800, EC 2.7.8.8). Catalysed by CDP-diacylglycerol---serine O-phosphatidyltransferase: Pedsa_2101.
3. Phosphatidylserine <=> Phosphatidylethanolamine. Phosphatidylserine <=> Phosphatidylethanolamine + CO2 (R02055, EC 4.1.1.65). Catalysed by phosphatidylserine decarboxylase: Pedsa_2835, Pedsa_2941.

[Glycogen biosynthesis, glucose-1P => glycogen/starch (module M00854, complete in this genome)]
1. D-Glucose 1-phosphate <=> UDP-glucose. Reaction R00289. No gene is listed for this step.
2. UDP-glucose <=> Amylose. Reaction R00292. No gene is listed for this step.
3. From the substrate of step 1: D-Glucose 1-phosphate <=> ADP-glucose. ATP + D-Glucose 1-phosphate <=> Diphosphate + ADP-glucose (R00948, EC 2.7.7.27). Catalysed by glucose-1-phosphate adenylyltransferase: Pedsa_0516.
4. ADP-glucose <=> Amylose. ADP-glucose + Amylose <=> ADP + Amylose (R02421, EC 2.4.1.21). Catalysed by starch synthase: Pedsa_0517, Pedsa_2818.
5. Amylose <=> Starch (R02110, EC 2.4.1.18). Catalysed by 1,4-alpha-glucan branching enzyme: Pedsa_0518.

[UDP-GlcA/GalA biosynthesis, UDP-Glc => UDP-GlcA => UDP-GalA (module M00999, complete in this genome)]
1. UDP-glucose <=> UDP-glucuronate. UDP-glucose + H2O + 2 NAD+ <=> UDP-glucuronate + 2 NADH + 2 H+ (R00286, EC 1.1.1.22). Catalysed by UDPglucose 6-dehydrogenase: Pedsa_3845.
2. UDP-glucuronate <=> UDP-D-galacturonate (R01385, EC 5.1.3.6). Catalysed by UDP-glucuronate 4-epimerase: Pedsa_0830.

[Reductive pentose phosphate cycle (Calvin cycle) (module M00165, partly present)]
1. CO2 + D-Ribulose 1,5-bisphosphate <=> 3-Phospho-D-glycerate. Reaction R00024. No gene is listed for this step.
2. 3-Phospho-D-glycerate <=> 3-Phospho-D-glyceroyl phosphate. Reaction R01512 (Pedsa_0112), as in step 7 of module M00001.
3. 3-Phospho-D-glyceroyl phosphate <=> D-Glyceraldehyde 3-phosphate. Reaction R01061 (Pedsa_0110, Pedsa_1835), as in step 6 of module M00001.
4. D-Glyceraldehyde 3-phosphate <=> Glycerone phosphate. Reaction R01015 (Pedsa_1354), as in step 5 of module M00001.
5. D-Glyceraldehyde 3-phosphate + Glycerone phosphate <=> D-Fructose 1,6-bisphosphate. Reaction R01068 (Pedsa_2049), as in step 4 of module M00001.
6. D-Fructose 1,6-bisphosphate <=> D-Fructose 6-phosphate. D-Fructose 1,6-bisphosphate + H2O <=> D-Fructose 6-phosphate + Orthophosphate (R00762, EC 3.1.3.11). Catalysed by fructose-1,6-bisphosphatase I: Pedsa_0389.
7. D-Fructose 6-phosphate + D-Glyceraldehyde 3-phosphate <=> D-Erythrose 4-phosphate + D-Xylulose 5-phosphate. Reaction R01067 (Pedsa_0176, Pedsa_0177), as in step 8 of module M00004.
8. D-Erythrose 4-phosphate + Glycerone phosphate <=> Sedoheptulose 1,7-bisphosphate. Sedoheptulose 1,7-bisphosphate <=> Glycerone phosphate + D-Erythrose 4-phosphate (R01829, EC 4.1.2.13). Catalysed by fructose-bisphosphate aldolase, class II: Pedsa_2049.
9. From the product of step 7: D-Erythrose 4-phosphate + D-Fructose 6-phosphate <=> Sedoheptulose 7-phosphate + D-Glyceraldehyde 3-phosphate. Reaction R08575 (Pedsa_0183), as in step 7 of module M00004.
10. From the product of step 8: Sedoheptulose 1,7-bisphosphate <=> Sedoheptulose 7-phosphate. Reaction R01845. No gene is listed for this step.
11. Sedoheptulose 7-phosphate + D-Glyceraldehyde 3-phosphate <=> D-Ribose 5-phosphate + D-Xylulose 5-phosphate. Reaction R01641 (Pedsa_0176, Pedsa_0177), as in step 6 of module M00004.
12. D-Ribose 5-phosphate <=> D-Ribulose 5-phosphate. Reaction R01056 (Pedsa_3311), as in step 5 of module M00004.
13. From the product of step 11: D-Xylulose 5-phosphate <=> D-Ribulose 5-phosphate. Reaction R01529 (Pedsa_0998), as in step 4 of module M00004.
14. D-Ribulose 5-phosphate <=> D-Ribulose 1,5-bisphosphate. Reaction R01523. No gene is listed for this step.

[KDO2-lipid A biosynthesis, Raetz pathway, LpxL-LpxM type (module M00060, partly present)]
1. UDP-N-acetyl-alpha-D-glucosamine <=> UDP-3-O-(3-hydroxytetradecanoyl)-N-acetylglucosamine. (3R)-3-Hydroxytetradecanoyl-[acyl-carrier protein] + UDP-N-acetyl-alpha-D-glucosamine <=> Acyl-carrier protein + UDP-3-O-(3-hydroxytetradecanoyl)-N-acetylglucosamine (R04567, EC 2.3.1.129). Catalysed by UDP-N-acetylglucosamine acyltransferase: Pedsa_2877.
2. UDP-3-O-(3-hydroxytetradecanoyl)-N-acetylglucosamine <=> UDP-3-O-(3-hydroxytetradecanoyl)-D-glucosamine. UDP-3-O-(3-hydroxytetradecanoyl)-N-acetylglucosamine + H2O <=> UDP-3-O-(3-hydroxytetradecanoyl)-D-glucosamine + Acetate (R04587, EC 3.5.1.108). Catalysed by UDP-3-O-[3-hydroxymyristoyl] N-acetylglucosamine deacetylase / 3-hydroxyacyl-[acyl-carrier-protein] dehydratase: Pedsa_2876.
3. UDP-3-O-(3-hydroxytetradecanoyl)-D-glucosamine <=> UDP-2,3-bis(3-hydroxytetradecanoyl)glucosamine. UDP-3-O-(3-hydroxytetradecanoyl)-D-glucosamine + (3R)-3-Hydroxytetradecanoyl-[acyl-carrier protein] <=> UDP-2,3-bis(3-hydroxytetradecanoyl)glucosamine + Acyl-carrier protein (R04550, EC 2.3.1.191). Catalysed by UDP-3-O-[3-hydroxymyristoyl] glucosamine N-acyltransferase: Pedsa_2875.
4. UDP-2,3-bis(3-hydroxytetradecanoyl)glucosamine <=> Lipid X. UDP-2,3-bis(3-hydroxytetradecanoyl)glucosamine + H2O <=> UMP + Lipid X (R04549, EC 3.6.1.54). Catalysed by UDP-2,3-diacylglucosamine hydrolase: Pedsa_2738.
5. UDP-2,3-bis(3-hydroxytetradecanoyl)glucosamine + Lipid X <=> Lipid A disaccharide. UDP-2,3-bis(3-hydroxytetradecanoyl)glucosamine + Lipid X <=> UDP + Lipid A disaccharide (R04606, EC 2.4.1.182). Catalysed by lipid-A-disaccharide synthase: Pedsa_0278.
6. Lipid A disaccharide <=> 2,3,2'3'-Tetrakis(3-hydroxytetradecanoyl)-D-glucosaminyl-1,6-beta-D-glucosamine 1,4'-bisphosphate. ATP + Lipid A disaccharide <=> ADP + 2,3,2'3'-Tetrakis(3-hydroxytetradecanoyl)-D-glucosaminyl-1,6-beta-D-glucosamine 1,4'-bisphosphate (R04657, EC 2.7.1.130). Catalysed by tetraacyldisaccharide 4'-kinase: Pedsa_1336.
7. 2,3,2'3'-Tetrakis(3-hydroxytetradecanoyl)-D-glucosaminyl-1,6-beta-D-glucosamine 1,4'-bisphosphate <=> 3-Deoxy-D-manno-octulosonyl-lipid IV(A). 2,3,2'3'-Tetrakis(3-hydroxytetradecanoyl)-D-glucosaminyl-1,6-beta-D-glucosamine 1,4'-bisphosphate + CMP-3-deoxy-D-manno-octulosonate <=> 3-Deoxy-D-manno-octulosonyl-lipid IV(A) + CMP (R04658, EC 2.4.99.12). Catalysed by 3-deoxy-D-manno-octulosonic-acid transferase: Pedsa_3844.
8. 3-Deoxy-D-manno-octulosonyl-lipid IV(A) <=> KDO2-lipid IVA. 3-Deoxy-D-manno-octulosonyl-lipid IV(A) + CMP-3-deoxy-D-manno-octulosonate <=> KDO2-lipid IVA + CMP (R05074, EC 2.4.99.13). Catalysed by 3-deoxy-D-manno-octulosonic-acid transferase: Pedsa_3844.
9. KDO2-lipid IVA <=> Lauroyl-KDO2-lipid IV(A). Dodecanoyl-[acyl-carrier protein] + KDO2-lipid IVA <=> Lauroyl-KDO2-lipid IV(A) + Acyl-carrier protein (R05146, EC 2.3.1.241). Catalysed by Kdo2-lipid IVA lauroyltransferase/acyltransferase: Pedsa_1043.
10. Lauroyl-KDO2-lipid IV(A) <=> KDO2-lipid A. Reaction R05075. No gene is listed for this step.

[Lysine biosynthesis, succinyl-DAP pathway, aspartate => lysine (module M00016, partly present)]
1. L-Aspartate <=> 4-Phospho-L-aspartate. Reaction R00480 (Pedsa_0917, Pedsa_1481, Pedsa_3397), as in step 1 of module M00526.
2. 4-Phospho-L-aspartate <=> L-Aspartate 4-semialdehyde. Reaction R02291 (Pedsa_3832), as in step 2 of module M00526.
3. L-Aspartate 4-semialdehyde <=> (2S,4S)-4-Hydroxy-2,3,4,5-tetrahydrodipicolinate. Reaction R10147 (Pedsa_0154, Pedsa_0769), as in step 3 of module M00526.
4. (2S,4S)-4-Hydroxy-2,3,4,5-tetrahydrodipicolinate <=> 2,3,4,5-Tetrahydrodipicolinate. Reaction R04198 (Pedsa_0258), as in step 4 of module M00526. Alternatively: Reaction R04199 (Pedsa_0258), as in step 4 of module M00526.
5. 2,3,4,5-Tetrahydrodipicolinate <=> N-Succinyl-2-L-amino-6-oxoheptanedioate. Succinyl-CoA + 2,3,4,5-Tetrahydrodipicolinate + H2O <=> CoA + N-Succinyl-2-L-amino-6-oxoheptanedioate (R04365, EC 2.3.1.117). Catalysed by 2,3,4,5-tetrahydropyridine-2,6-dicarboxylate N-succinyltransferase: Pedsa_2256.
6. N-Succinyl-2-L-amino-6-oxoheptanedioate <=> N-Succinyl-LL-2,6-diaminoheptanedioate. N-Succinyl-LL-2,6-diaminoheptanedioate + 2-Oxoglutarate <=> N-Succinyl-2-L-amino-6-oxoheptanedioate + L-Glutamate (R04475, EC 2.6.1.17). Catalysed by acetylornithine/N-succinyldiaminopimelate aminotransferase: Pedsa_3190.
7. N-Succinyl-LL-2,6-diaminoheptanedioate <=> LL-2,6-Diaminoheptanedioate. Reaction R02734. No gene is listed for this step.
8. LL-2,6-Diaminoheptanedioate <=> meso-2,6-Diaminoheptanedioate (R02735, EC 5.1.1.7). Catalysed by diaminopimelate epimerase: Pedsa_2761.
9. meso-2,6-Diaminoheptanedioate <=> L-Lysine. Reaction R00451 (Pedsa_1480), as in step 7 of module M00526.

[Methionine biosynthesis, aspartate => homoserine => methionine (module M00017, partly present)]
1. L-Aspartate <=> 4-Phospho-L-aspartate. Reaction R00480 (Pedsa_0917, Pedsa_1481, Pedsa_3397), as in step 1 of module M00526.
2. 4-Phospho-L-aspartate <=> L-Aspartate 4-semialdehyde. Reaction R02291 (Pedsa_3832), as in step 2 of module M00526.
3. L-Aspartate 4-semialdehyde <=> L-Homoserine. Reaction R01773 (Pedsa_1157, Pedsa_3397), as in step 3 of module M00018. Alternatively: Reaction R01775 (Pedsa_1157, Pedsa_3397), as in step 3 of module M00018.
4. L-Homoserine <=> O-Succinyl-L-homoserine. Succinyl-CoA + L-Homoserine <=> CoA + O-Succinyl-L-homoserine (R01777, EC 2.3.1.46). Catalysed by homoserine O-succinyltransferase/O-acetyltransferase: Pedsa_2660.
5. O-Succinyl-L-homoserine <=> L-Cystathionine. O-Succinyl-L-homoserine + L-Cysteine <=> L-Cystathionine + Succinate (R03260, EC 2.5.1.48). Catalysed by cystathionine gamma-synthase: Pedsa_1154.
6. From the product of step 3: L-Homoserine <=> O-Phospho-L-homoserine. Reaction R01771 (Pedsa_3398), as in step 4 of module M00018.
7. O-Phospho-L-homoserine <=> L-Cystathionine. Reaction R13363. No gene is listed for this step.
8. L-Cystathionine <=> L-Homocysteine. Reaction R01286. No gene is listed for this step.
9. L-Homocysteine <=> L-Methionine. 5-Methyltetrahydrofolate + L-Homocysteine <=> Tetrahydrofolate + L-Methionine (R00946, EC 2.1.1.13). Catalysed by 5-methyltetrahydrofolate--homocysteine methyltransferase: Pedsa_3416. Alternatively: 5-Methyltetrahydropteroyltri-L-glutamate + L-Homocysteine <=> Tetrahydropteroyltri-L-glutamate + L-Methionine (R04405, EC 2.1.1.14). Catalysed by 5-methyltetrahydropteroyltriglutamate--homocysteine methyltransferase: Pedsa_0990.

[Riboflavin biosynthesis, plants and bacteria, GTP => riboflavin/FMN/FAD (module M00125, partly present)]
1. GTP <=> 2,5-Diamino-6-(5-phospho-D-ribosylamino)pyrimidin-4(3H)-one. GTP + 4 H2O <=> Formate + 2,5-Diamino-6-(5-phospho-D-ribosylamino)pyrimidin-4(3H)-one + 2 Orthophosphate (R00425, EC 3.5.4.25). Catalysed by 3,4-dihydroxy 2-butanone 4-phosphate synthase / GTP cyclohydrolase II: Pedsa_0362.
2. 2,5-Diamino-6-(5-phospho-D-ribosylamino)pyrimidin-4(3H)-one <=> 5-Amino-6-(5'-phosphoribosylamino)uracil. 2,5-Diamino-6-(5-phospho-D-ribosylamino)pyrimidin-4(3H)-one + H2O <=> 5-Amino-6-(5'-phosphoribosylamino)uracil + Ammonia (R03459, EC 3.5.4.26). Catalysed by diaminohydroxyphosphoribosylaminopyrimidine deaminase / 5-amino-6-(5-phosphoribosylamino)uracil reductase: Pedsa_0906.
3. 5-Amino-6-(5'-phosphoribosylamino)uracil <=> 5-Amino-6-(5'-phospho-D-ribitylamino)uracil. 5-Amino-6-(5'-phospho-D-ribitylamino)uracil + NADP+ <=> 5-Amino-6-(5'-phosphoribosylamino)uracil + NADPH + H+ (R03458, EC 1.1.1.193). Catalysed by diaminohydroxyphosphoribosylaminopyrimidine deaminase / 5-amino-6-(5-phosphoribosylamino)uracil reductase: Pedsa_0906.
4. 5-Amino-6-(5'-phospho-D-ribitylamino)uracil <=> 5-Amino-6-(1-D-ribitylamino)uracil. Reaction R07280. No gene is listed for this step.
5. New starting compound: D-Ribulose 5-phosphate <=> L-3,4-Dihydroxybutan-2-one 4-phosphate. D-Ribulose 5-phosphate <=> L-3,4-Dihydroxybutan-2-one 4-phosphate + Formate (R07281, EC 4.1.99.12). Catalysed by 3,4-dihydroxy 2-butanone 4-phosphate synthase / GTP cyclohydrolase II: Pedsa_0362.
6. 5-Amino-6-(1-D-ribitylamino)uracil + L-3,4-Dihydroxybutan-2-one 4-phosphate <=> 6,7-Dimethyl-8-(D-ribityl)lumazine. 5-Amino-6-(1-D-ribitylamino)uracil + L-3,4-Dihydroxybutan-2-one 4-phosphate <=> 6,7-Dimethyl-8-(D-ribityl)lumazine + 2 H2O + Orthophosphate (R04457, EC 2.5.1.78). Catalysed by 6,7-dimethyl-8-ribityllumazine synthase: Pedsa_2651.
7. 6,7-Dimethyl-8-(D-ribityl)lumazine <=> Riboflavin. 2 6,7-Dimethyl-8-(D-ribityl)lumazine <=> Riboflavin + 5-Amino-6-(1-D-ribitylamino)uracil (R00066, EC 2.5.1.9). Catalysed by riboflavin synthase: Pedsa_1826.
8. Riboflavin <=> FMN. ATP + Riboflavin <=> ADP + FMN (R00549, EC 2.7.1.26). Catalysed by riboflavin kinase / FMN adenylyltransferase: Pedsa_0243.
9. FMN <=> FAD. ATP + FMN <=> Diphosphate + FAD (R00161, EC 2.7.7.2). Catalysed by riboflavin kinase / FMN adenylyltransferase: Pedsa_0243.

[Pimeloyl-ACP biosynthesis, BioC-BioH pathway, malonyl-ACP => pimeloyl-ACP (module M00572, partly present)]
1. Malonyl-[acyl-carrier protein] <=> Malonyl-[acp] methyl ester. Reaction R09543. No gene is listed for this step.
2. Malonyl-[acp] methyl ester <=> 3-Ketoglutaryl-[acp] methyl ester. Malonyl-[acp] methyl ester + Malonyl-[acyl-carrier protein] <=> 3-Ketoglutaryl-[acp] methyl ester + CO2 + Acyl-carrier protein (R10115, EC 2.3.1.179, 2.3.1.41). Catalysed by 3-oxoacyl-[acyl-carrier-protein] synthase I: Pedsa_0666; 3-oxoacyl-[acyl-carrier-protein] synthase II: Pedsa_2756, Pedsa_3506.
3. 3-Ketoglutaryl-[acp] methyl ester <=> 3-Hydroxyglutaryl-[acp] methyl ester. 3-Ketoglutaryl-[acp] methyl ester + NADPH + H+ <=> 3-Hydroxyglutaryl-[acp] methyl ester + NADP+ (R10116, EC 1.1.1.100). Catalysed by 3-oxoacyl-[acyl-carrier protein] reductase: Pedsa_0663, Pedsa_1191, Pedsa_2479, Pedsa_2676.
4. 3-Hydroxyglutaryl-[acp] methyl ester <=> Enoylglutaryl-[acp] methyl ester. 3-Hydroxyglutaryl-[acp] methyl ester <=> Enoylglutaryl-[acp] methyl ester + H2O (R10117, EC 4.2.1.59). Catalysed by 3-hydroxyacyl-[acyl-carrier-protein] dehydratase: Pedsa_0664.
5. Enoylglutaryl-[acp] methyl ester <=> Glutaryl-[acp] methyl ester. Enoylglutaryl-[acp] methyl ester + NADPH + H+ <=> Glutaryl-[acp] methyl ester + NADP+ (R10118, EC 1.3.1.10). Catalysed by enoyl-[acyl-carrier protein] reductase I: Pedsa_0667.
6. Glutaryl-[acp] methyl ester <=> 3-Ketopimeloyl-[acp] methyl ester. Glutaryl-[acp] methyl ester + Malonyl-[acyl-carrier protein] <=> 3-Ketopimeloyl-[acp] methyl ester + CO2 + Acyl-carrier protein (R10119, EC 2.3.1.179, 2.3.1.41). Catalysed by 3-oxoacyl-[acyl-carrier-protein] synthase I: Pedsa_0666; 3-oxoacyl-[acyl-carrier-protein] synthase II: Pedsa_2756, Pedsa_3506.
7. 3-Ketopimeloyl-[acp] methyl ester <=> 3-Hydroxypimeloyl-[acp] methyl ester. 3-Ketopimeloyl-[acp] methyl ester + NADPH + H+ <=> 3-Hydroxypimeloyl-[acp] methyl ester + NADP+ (R10120, EC 1.1.1.100). Catalysed by 3-oxoacyl-[acyl-carrier protein] reductase: Pedsa_0663, Pedsa_1191, Pedsa_2479, Pedsa_2676.
8. 3-Hydroxypimeloyl-[acp] methyl ester <=> Enoylpimeloyl-[acp] methyl ester. 3-Hydroxypimeloyl-[acp] methyl ester <=> Enoylpimeloyl-[acp] methyl ester + H2O (R10121, EC 4.2.1.59). Catalysed by 3-hydroxyacyl-[acyl-carrier-protein] dehydratase: Pedsa_0664.
9. Enoylpimeloyl-[acp] methyl ester <=> Pimeloyl-[acyl-carrier protein] methyl ester. Enoylpimeloyl-[acp] methyl ester + NADPH + H+ <=> Pimeloyl-[acyl-carrier protein] methyl ester + NADP+ (R10122, EC 1.3.1.10). Catalysed by enoyl-[acyl-carrier protein] reductase I: Pedsa_0667.
10. Pimeloyl-[acyl-carrier protein] methyl ester <=> Pimeloyl-[acyl-carrier protein]. Reaction R09725. No gene is listed for this step.

[Formaldehyde assimilation, serine pathway (module M00346, partly present)]
1. Glycine <=> L-Serine. 5,10-Methylenetetrahydrofolate + Glycine + H2O <=> Tetrahydrofolate + L-Serine (R00945, EC 2.1.2.1). Catalysed by glycine hydroxymethyltransferase: Pedsa_3259.
2. L-Serine <=> Hydroxypyruvate. Reaction R00588. No gene is listed for this step.
3. Hydroxypyruvate <=> D-Glycerate. D-Glycerate + NAD+ <=> Hydroxypyruvate + NADH + H+ (R01388, EC 1.1.1.26). Catalysed by glyoxylate reductase: Pedsa_0646.
4. D-Glycerate <=> 2-Phospho-D-glycerate. D-Glycerate + ATP <=> 2-Phospho-D-glycerate + ADP (R08572, EC 2.7.1.165). Catalysed by glycerate 2-kinase: Pedsa_3812.
5. 2-Phospho-D-glycerate <=> Phosphoenolpyruvate. Reaction R00658 (Pedsa_2466), as in step 9 of module M00001.
6. Phosphoenolpyruvate <=> Oxaloacetate. Orthophosphate + Oxaloacetate <=> H2O + Phosphoenolpyruvate + CO2 (R00345, EC 4.1.1.31). Catalysed by phosphoenolpyruvate carboxylase: Pedsa_1059.
7. Oxaloacetate <=> (S)-Malate. Reaction R00342 (Pedsa_0166), as in step 10 of module M00009.
8. (S)-Malate <=> L-Malyl-CoA. Reaction R01256. No gene is listed for this step.
9. L-Malyl-CoA <=> Glyoxylate. Reaction R00473. No gene is listed for this step.
10. Glyoxylate <=> Glycine. Reaction R00588. No gene is listed for this step.

[Thiamine biosynthesis, prokaryotes, AIR (+ DXP/tyrosine) => TMP/TPP (module M00127, partly present)]
1. Sulfur-carrier protein <=> Adenylyl-[sulfur-carrier protein]. Reaction R07459. No gene is listed for this step.
2. Adenylyl-[sulfur-carrier protein] <=> Thiocarboxy-[sulfur-carrier protein]. Reaction R07461. No gene is listed for this step.
3. New starting compound: L-Tyrosine <=> Iminoglycine. L-Tyrosine + S-Adenosyl-L-methionine + Reduced acceptor <=> Iminoglycine + 4-Cresol + 5'-Deoxyadenosine + L-Methionine + Acceptor (R10246, EC 4.1.99.19). Catalysed by 2-iminoacetate synthase: Pedsa_1380.
4. 1-Deoxy-D-xylulose 5-phosphate + Iminoglycine + Thiocarboxy-[sulfur-carrier protein] <=> 2-[(2R,5Z)-2-Carboxy-4-methylthiazol-5(2H)-ylidene]ethyl phosphate. 1-Deoxy-D-xylulose 5-phosphate + Iminoglycine + Thiocarboxy-[sulfur-carrier protein] <=> 2-[(2R,5Z)-2-Carboxy-4-methylthiazol-5(2H)-ylidene]ethyl phosphate + Sulfur-carrier protein + 2 H2O (R10247, EC 2.8.1.10). Catalysed by thiazole synthase: Pedsa_1381.
5. 2-[(2R,5Z)-2-Carboxy-4-methylthiazol-5(2H)-ylidene]ethyl phosphate <=> 2-(2-Carboxy-4-methylthiazol-5-yl)ethyl phosphate. Reaction R09977. No gene is listed for this step.
6. New starting compound: Aminoimidazole ribotide <=> 4-Amino-2-methyl-5-(phosphooxymethyl)pyrimidine. Aminoimidazole ribotide + S-Adenosyl-L-methionine <=> 4-Amino-2-methyl-5-(phosphooxymethyl)pyrimidine + 5'-Deoxyadenosine + L-Methionine + Formate + CO (R03472, EC 4.1.99.17). Catalysed by phosphomethylpyrimidine synthase: Pedsa_1385.
7. 4-Amino-2-methyl-5-(phosphooxymethyl)pyrimidine <=> 4-Amino-5-hydroxymethyl-2-methylpyrimidine diphosphate. ATP + 4-Amino-2-methyl-5-(phosphooxymethyl)pyrimidine <=> ADP + 4-Amino-5-hydroxymethyl-2-methylpyrimidine diphosphate (R04509, EC 2.7.4.7). Catalysed by hydroxymethylpyrimidine/phosphomethylpyrimidine kinase: Pedsa_1383.
8. 4-Amino-5-hydroxymethyl-2-methylpyrimidine diphosphate + 2-(2-Carboxy-4-methylthiazol-5-yl)ethyl phosphate <=> Thiamin monophosphate. 4-Amino-5-hydroxymethyl-2-methylpyrimidine diphosphate + 2-(2-Carboxy-4-methylthiazol-5-yl)ethyl phosphate <=> Thiamin monophosphate + Diphosphate + CO2 (R10712, EC 2.5.1.3). Catalysed by thiamine-phosphate pyrophosphorylase: Pedsa_1382.
9. Thiamin monophosphate <=> Thiamin diphosphate. ATP + Thiamin monophosphate <=> ADP + Thiamin diphosphate (R00617, EC 2.7.4.16). Catalysed by thiamine-monophosphate kinase: Pedsa_3018.
